Pyrimidine synthesis in Staphylococcus aureus O11
Subsystem of AGORA2 Staphylococcus aureus O11, a genome-scale metabolic model of Staphylococcus aureus O11, version 2.01. It holds 23 reactions and 14 genes.

1. Carbamoyl-Phosphate Synthase (Glutamine-Hydrolysing), EC 6.3.5.5
   2 ATP + L-glutamine + Water + Bicarbonate -> 2 ADP + Carbamoyl phosphate + L-glutamate + 2 proton + hydrogenphosphate  (cytosol)
   Genes: 948561.3.41_4.peg or 948561.3.42_1.peg

2. aspartate carbamoyltransferase, EC 2.1.3.2
   L-aspartate + Carbamoyl phosphate -> N-Carbamoyl-L-aspartate + proton + hydrogenphosphate  (cytosol)
   Genes: 948561.3.39_5.peg

3. Dihydroorotase, EC 3.5.2.3
   (S)-dihydroorotate + Water <-> N-Carbamoyl-L-aspartate + proton  (cytosol)
   Genes: 948561.3.40_6.peg

4. CTP Synthase (Glutamine), EC 6.3.4.2
   ATP + L-glutamine + Water + UTP -> ADP + CTP + L-glutamate + 2 proton + hydrogenphosphate  (cytosol)
   Genes: 948561.3.1739_19.peg

5. dihydoorotic acid dehydrogenase (quinone8), EC 1.3.5.2
   (S)-dihydroorotate + Ubiquinone-8 -> Orotate + Ubiquinol-8  (cytosol)
   Genes: 948561.3.590_12.peg

6. Orotidine-5-phosphate pyrophosphate phosphoribosyltransferase, EC 2.4.2.10
   Orotate + 5-Phospho-alpha-D-ribose 1-diphosphate -> Orotidine 5-phosphate + Diphosphate  (cytosol)
   Genes: 948561.3.44_13.peg

7. Orotidine-5-Phosphate Decarboxylase, EC 4.1.1.23
   proton + Orotidine 5-phosphate -> Carbon dioxide + UMP  (cytosol)
   Genes: 948561.3.43_14.peg

8. dihydroorotic acid (menaquinone-8), EC 1.3.5.2
   (S)-dihydroorotate + Menaquinone 8 -> Menaquinol 8 + Orotate  (cytosol)
   Genes: 948561.3.590_12.peg

9. Uridine Kinase (ATP:Uridine), EC 2.7.1.213, 2.7.1.48
   ATP + Uridine -> ADP + proton + UMP  (cytosol)
   Genes: SaO11_01474

10. cytidine kinase (dCTP:Cytidine), EC 2.7.1.48
   Cytidine + dCTP -> CMP + dCDP + proton  (cytosol)
   Genes: SaO11_01474

11. cytidine kinase (dUTP:Cytidine), EC 2.7.1.48
   Cytidine + dUTP -> CMP + dUDP + proton  (cytosol)
   Genes: SaO11_01474

12. cytidine kinase (dATP:Cytidine), EC 2.7.1.48
   Cytidine + dATP -> CMP + dADP + proton  (cytosol)
   Genes: SaO11_01474

13. cytidine kinase (dGTP:Cytidine), EC 2.7.1.48
   Cytidine + dGTP -> CMP + dGDP + proton  (cytosol)
   Genes: SaO11_01474

14. cytidine kinase (dTTP:Cytidine), EC 2.7.1.48
   Cytidine + dTTP -> CMP + dTDP + proton  (cytosol)
   Genes: SaO11_01474

15. uridine kinase (GTP:Uridine), EC 2.7.1.48
   GTP + Uridine -> GDP + proton + UMP  (cytosol)
   Genes: SaO11_01474

16. uridine kinase (ITP:Uridine), EC 2.7.1.48
   ITP(3-) + Uridine -> proton + IDP(3-) + UMP  (cytosol)
   Genes: SaO11_01474

17. uridine kinase (UTP:Uridine), EC 2.7.1.48
   Uridine + UTP -> proton + UDP + UMP  (cytosol)
   Genes: SaO11_01474

18. uridine kinase (dCTP:Uridine), EC 2.7.1.48
   dCTP + Uridine -> dCDP + proton + UMP  (cytosol)
   Genes: SaO11_01474

19. uridine kinase (dUTP:Uridine), EC 2.7.1.48
   dUTP + Uridine -> dUDP + proton + UMP  (cytosol)
   Genes: SaO11_01474

20. uridine kinase (dATP:Uridine), EC 2.7.1.48
   dATP + Uridine -> dADP + proton + UMP  (cytosol)
   Genes: SaO11_01474

21. uridine kinase (dGTP:Uridine), EC 2.7.1.48
   dGTP + Uridine -> dGDP + proton + UMP  (cytosol)
   Genes: SaO11_01474

22. uridine kinase (dTTP:Uridine), EC 2.7.1.48
   dTTP + Uridine -> dTDP + proton + UMP  (cytosol)
   Genes: SaO11_01474

23. yUMP synthetase, EC 4.2.1.70
   alpha-D-Ribose 5-phosphate + uracil <-> Water + Pseudouridine 5-phosphate  (cytosol)
   Genes: (SaO11_02020 and SaO11_01155) or (SaO11_01603 and unknown gene and SaO11_01081 and unknown genes and SaO11_01362)

Genes: 948561.3.39_5.peg, 948561.3.41_4.peg, 948561.3.42_1.peg, 948561.3.1739_19.peg, 948561.3.590_12.peg, 948561.3.40_6.peg, 948561.3.43_14.peg, 948561.3.44_13.peg, SaO11_01474, SaO11_02020, SaO11_01155, SaO11_01603, SaO11_01081, SaO11_01362